Reactions with no subsystem in Salmonella heidelberg (strain SL476) (part 3 of 6)
Subsystem of Path2Models BMID000000141208, a genome-scale metabolic model of Salmonella heidelberg (strain SL476). It holds 889 reactions and 581 genes.

288. MNXR20434_i, EC 2.7.7.42
   ATP + a glutamine synthase ⇌ diphosphate(3-) + adenylyl-glutamine synthase  (intracellular)
   Genes: MetaCyc_GH9O_3986_MONOMER

289. MNXR62077_i, EC 6.2.1.17
   diphosphate(3-) + AMP + propanoyl-CoA ⇌ CoA + ATP + propionate  (intracellular)
   Genes: MetaCyc_GH9O_3218_MONOMER

290. MNXR63654_i
   H(+) + CoA + ATP + NADPH + 3-hydroxypropanoate ⇌ diphosphate(3-) + AMP + H2O + NADP(+) + propanoyl-CoA  (intracellular)
   Genes: MetaCyc_GH9O_3218_MONOMER

291. MNXR63834_i, EC 2.3.1.176
   CoA + 3α,7α-dihydroxy-24-oxo-5β-cholestanoyl CoA ⇌ chenodeoxycholoyl-CoA + propanoyl-CoA  (intracellular)
   Genes: MetaCyc_GH9O_576_MONOMER or MetaCyc_GH9O_4928_MONOMER

292. MNXR61505_i, EC 2.3.1.176
   CoA + 3alpha,7alpha,12alpha-trihydroxy-24-oxo-5beta-cholestan-26-oyl-CoA(4-) ⇌ choloyl-CoA + propanoyl-CoA  (intracellular)
   Genes: MetaCyc_GH9O_576_MONOMER or MetaCyc_GH9O_4928_MONOMER

293. MNXR62082_i, EC 2.3.1.-
   phosphate + propanoyl-CoA ⇌ CoA + propanoyl phosphate  (intracellular)
   Genes: MetaCyc_GH9O_1055_MONOMER

294. MNXR61478_i, EC 2.3.3.5
   H2O + oxaloacetate + propanoyl-CoA ⇌ H(+) + CoA + (2S,3S)-2-methylcitrate(3-)  (intracellular)
   Genes: MetaCyc_GH9O_3220_MONOMER

295. MNXR34061_i, EC 4.2.1.117
   H2O + trans-2-methylaconitate ⇌ (2S,3S)-2-methylcitrate(3-)  (intracellular)
   Genes: MetaCyc_GH9O_3219_MONOMER

296. MNXR33677_i, EC 4.2.1.79
   (Z)-but-2-ene-1,2,3-tricarboxylate + H2O ⇌ (2S,3S)-2-methylcitrate(3-)  (intracellular)
   Genes: MetaCyc_GH9O_3219_MONOMER

297. MNXR63690_i, EC 1.3.1.84
   H(+) + NADPH + acryloyl-CoA(4-) ⇌ NADP(+) + propanoyl-CoA  (intracellular)
   Genes: MetaCyc_GH9O_3218_MONOMER

298. MNXR61996_i, EC 2.3.1.-
   formate + propanoyl-CoA ⇌ CoA + 2-oxobutanoate  (intracellular)
   Genes: MetaCyc_GH9O_4034_MONOMER

299. MNXR62625_i, EC 2.3.1.9
   CoA + β-ketovaleryl-CoA ⇌ acetyl-CoA(4-) + propanoyl-CoA  (intracellular)
   Genes: MetaCyc_GH9O_3749_MONOMER

300. MNXR62028_i, EC 2.3.1.9
   CoA + 2-methylacetoacetyl-CoA(4-) ⇌ acetyl-CoA(4-) + propanoyl-CoA  (intracellular)
   Genes: MetaCyc_GH9O_3749_MONOMER

301. MNXR62675_i, EC 1.2.1.-
   H(+) + NADH(2-) + propanoyl-CoA ⇌ CoA + NAD(+) + propanal  (intracellular)
   Genes: MetaCyc_GH9O_1051_MONOMER

302. MNXR22689_i, EC 1.1.1.1
   H(+) + NADH(2-) + 3-indoleglycolaldehyde ⇌ NAD(+) + indole-3-glycol  (intracellular)
   Genes: MetaCyc_GH9O_1491_MONOMER or MetaCyc_GH9O_1728_MONOMER or MetaCyc_GH9O_2684_MONOMER

303. (S)-3-methyl-2-oxopentanoate:NAD+ 2-oxidoreductase (CoA-methylbutanoylating), EC 1.2.1.-, 1.2.1.25
   CoA + (S)-3-methyl-2-oxovalerate + NAD(+) ⇌ NADH(2-) + CO(2) + 2-methylbutanoyl-CoA  (intracellular)
   Genes: MetaCyc_GH9O_191_MONOMER

304. MNXR37192_i, EC 2.3.1.168
   2-methylbutanoyl-CoA + an [apo BCAA dehydrogenase E2 protein] N6-dihydrolipoyl-L-lysine ⇌ [lipoamide acyltransferase] N6-S-[2-methylbutanoyl]dihydrolipoyl-L-lysine + CoA  (intracellular)

305. MNXR20554_i, EC 1.2.4.4
   (S)-3-methyl-2-oxovalerate + an [apo BCAA dehydrogenase E2 protein] N6-lipoyl-L-lysine ⇌ [lipoamide acyltransferase] N6-S-[2-methylbutanoyl]dihydrolipoyl-L-lysine + CO(2)  (intracellular)

306. MNXR62335_i, EC 1.1.5.6
   H(+) + an electron-transfer-related quinone + formate ⇌ CO(2) + an electron-transfer-related quinol  (intracellular)
   Genes: MetaCyc_GH9O_1727_MONOMER

307. MNXR49244_i, EC 1.1.5.-
   pyruvate + an electron-transfer-related quinol ⇌ an electron-transfer-related quinone + (R)-lactate  (intracellular)
   Genes: MetaCyc_GH9O_850_MONOMER or MetaCyc_GH9O_1622_MONOMER

308. MNXR49238_i, EC 1.4.5.-
   NH4(+) + pyruvate + an electron-transfer-related quinol ⇌ D-alanine zwitterion + H2O + an electron-transfer-related quinone  (intracellular)

309. MNXR62325_i, EC 1.4.5.1
   H2O + an electron-transfer-related quinone + a D-amino acid ⇌ NH4(+) + a 2-oxocarboxylate + an electron-transfer-related quinol  (intracellular)
   Genes: MetaCyc_GH9O_1414_MONOMER

310. MNXR49865_i, EC 1.1.5.3
   glycerone phosphate + an electron-transfer-related quinol ⇌ an electron-transfer-related quinone + sn-glycerol 3-phosphate(2-)  (intracellular)
   Genes: MetaCyc_GH9O_696_MONOMER or MetaCyc_GH9O_697_MONOMER or MetaCyc_GH9O_698_MONOMER or MetaCyc_GH9O_4370_MONOMER

311. MNXR62064_i, EC 2.7.8.20
   an MDO-6-(glycerophospho)-D-glucose + 1,2-diacyl-sn-glycerol ⇌ an MDO-O-glucose + sn-glycerol 3-phosphate(2-)  (intracellular)
   Genes: MetaCyc_GH9O_5703_MONOMER

312. RXN-13805
   hexadecanedioyl-CoA: C37H60N7O19P3S + sn-glycerol 3-phosphate(2-) ⇌ CoA + 1-C16:0-DCA-2-LPA: C19H35O9P  (intracellular)
   Genes: MetaCyc_GH9O_3992_MONOMER or MetaCyc_GH9O_5207_MONOMER

313. MNXR55516_i, EC 1.1.5.3, 1.1.99.5
   Ubiquinone-8 + sn-glycerol 3-phosphate(2-) ⇌ ubiquinol-8 + glycerone phosphate  (intracellular)
   Genes: MetaCyc_GH9O_696_MONOMER or MetaCyc_GH9O_697_MONOMER or MetaCyc_GH9O_698_MONOMER or MetaCyc_GH9O_4370_MONOMER

314. acyl-ACP:sn-glycerol-3-phosphate 1-O-acyltransferase, EC 2.3.1.15
   sn-glycerol 3-phosphate(2-) + acyl-[acyl-carrier protein] ⇌ 1-acyl-sn-glycerol 3-phosphate + holo-[acyl-carrier protein]  (intracellular)
   Genes: MetaCyc_GH9O_3992_MONOMER or MetaCyc_GH9O_5207_MONOMER

315. acyl-ACP:1-acyl-sn-glycerol-3-phosphate 2-O-acyltransferase, EC 2.3.1.51
   a 1,2-diacylglycerol-3-phosphate + holo-[acyl-carrier protein] ⇌ 1-acyl-sn-glycerol 3-phosphate + acyl-[acyl-carrier protein]  (intracellular)

316. RXN-13835
   acyl-[acyl-carrier protein] + a reduced flavodoxin + dioxygen ⇌ a 7-hydroxy-long-chain acyl-[acp]: + an oxidized flavodoxin + H2O  (intracellular)

317. MNXR24365_i
   H2O + dATP + an oxidized flavodoxin ⇌ ATP + a reduced flavodoxin  (intracellular)

318. MNXR24366_i
   H2O + dGTP(3-) + an oxidized flavodoxin ⇌ a reduced flavodoxin + GTP  (intracellular)

319. MNXR62120_i
   H2O + 2'-deoxyribonucleoside triphosphate + an oxidized flavodoxin ⇌ a reduced flavodoxin + ribonucleoside triphosphate  (intracellular)
   Genes: MetaCyc_GH9O_5592_MONOMER

320. RXN-13837
   7-oxoheptanoyl-[acyl-carrier-protein]: + an oxidized flavodoxin + H2O ⇌ a pimelyl-[acp] + a reduced flavodoxin + H(+)  (intracellular)

321. RXN-13834
   acyl-[acyl-carrier protein] + 2 a reduced flavodoxin + 3 dioxygen ⇌ a pimelyl-[acp] + an n-alkanal + 2 an oxidized flavodoxin + 3 H2O + H(+)  (intracellular)

322. RXN-13991
   a 7,8-dihydroxy-long-chain acyl-[acp]: + dioxygen + a reduced flavodoxin ⇌ 7-oxoheptanoyl-[acyl-carrier-protein]: + an n-alkanal + 2 H2O + an oxidized flavodoxin  (intracellular)

323. RXN-13836
   a 7-hydroxy-long-chain acyl-[acp]: + a reduced flavodoxin + dioxygen ⇌ a 7,8-dihydroxy-long-chain acyl-[acp]: + an oxidized flavodoxin + H2O  (intracellular)

324. MNXR24363_i
   H2O + dCTP(3-) + an oxidized flavodoxin ⇌ a reduced flavodoxin + CTP(3-)  (intracellular)

325. MNXR24364_i
   H2O + an oxidized flavodoxin + dUTP(3-) ⇌ UTP (3-) + a reduced flavodoxin  (intracellular)

326. MNXR24870_i, EC 2.7.7.59
   diphosphate(3-) + a uridylylated PII protein ⇌ a PII protein + UTP (3-)  (intracellular)
   Genes: MetaCyc_GH9O_272_MONOMER

327. MNXR14429_i, EC 3.1.3.2, 3.6.1.29, 3.6.1.5
   H(+) + 2 H(+) + UMP(2-) + 2 phosphate ⇌ UTP (3-) + 2 H2O  (intracellular)

328. MNXR9881_i, EC 3.6.1.5
   2 H2O + CTP(3-) ⇌ H(+) + 2 H(+) + CMP + 2 phosphate  (intracellular)

329. MNXR14612_i, EC 2.7.7.48, 2.7.7.6
   diphosphate(3-) + RNA ⇌ RNA + ribonucleoside triphosphate  (intracellular)
   Genes: MetaCyc_GH9O_4246_MONOMER or MetaCyc_GH9O_5131_MONOMER or MetaCyc_GH9O_5132_MONOMER

330. MNXR17217_i, EC 2.7.7.56, 2.7.7.8
   RNA + ribonucleoside diphosphate ⇌ RNA + phosphate  (intracellular)
   Genes: MetaCyc_GH9O_4083_MONOMER or MetaCyc_GH9O_3989_MONOMER

331. MNXR61660_i, EC 3.1.27.1, 3.1.27.5
   RNA + H2O ⇌ a 3' phosphooligonucleotide + nucleoside 3'-phosphate  (intracellular)
   Genes: MetaCyc_GH9O_666_MONOMER or MetaCyc_GH9O_1884_MONOMER or MetaCyc_GH9O_2936_MONOMER or MetaCyc_GH9O_4188_MONOMER

332. 3'-Ribonucleotide phosphohydrolase, EC 3.1.3.31, 3.1.3.6
   H2O + nucleoside 3'-phosphate ⇌ ribonucleoside + phosphate  (intracellular)
   Genes: MetaCyc_GH9O_5530_MONOMER

333. Nucleotide phosphohydrolase, EC 3.1.3.31
   H2O + a nucleotide ⇌ ribonucleoside + phosphate  (intracellular)
   Genes: MetaCyc_GH9O_5725_MONOMER

334. 5'-ribonucleotide phosphohydrolase, EC 3.1.3.31, 3.1.3.5
   H2O + a nucleoside monophosphate ⇌ ribonucleoside + phosphate  (intracellular)
   Genes: MetaCyc_GH9O_2858_MONOMER or MetaCyc_GH9O_3066_MONOMER

335. Nucleoside-2',3'-cyclic-phosphate 3'-nucleotidohydrolase, EC 3.1.4.16
   H2O + a nucleoside 2',3'-cyclic phosphate ⇌ H(+) + nucleoside 3'-phosphate  (intracellular)
   Genes: MetaCyc_GH9O_3989_MONOMER or MetaCyc_GH9O_5530_MONOMER

336. MNXR36946_i, EC 3.6.1.19
   H2O + ribonucleoside triphosphate ⇌ H(+) + diphosphate(3-) + a nucleoside monophosphate  (intracellular)
   Genes: MetaCyc_GH9O_170_MONOMER or MetaCyc_GH9O_3658_MONOMER

337. MNXR61637_i, EC 3.1.11.6
   H2O + single-stranded DNA ⇌ a single-stranded oligodeoxyribonucleotide + a nucleoside monophosphate  (intracellular)
   Genes: MetaCyc_GH9O_431_MONOMER or MetaCyc_GH9O_3152_MONOMER

338. MNXR36846_i, EC 3.1.11.2
   DNA ⇌ DNA + a nucleoside monophosphate  (intracellular)
   Genes: MetaCyc_GH9O_2039_MONOMER

339. MNXR61670_i, EC 3.1.4.1
   H2O + oligonucleotide ⇌ a nucleoside monophosphate + oligonucleotide  (intracellular)
   Genes: MetaCyc_GH9O_966_MONOMER

340. MNXR61634_i, EC 3.1.11.1
   H2O + DNA ⇌ DNA + a nucleoside monophosphate  (intracellular)
   Genes: MetaCyc_GH9O_966_MONOMER

341. MNXR37998_i, EC 3.1.13.1
   a tRNA precursor with a 5' extension and a long 3' trailer ⇌ a tRNA precursor with a 5' extension and a short 3' extension + a nucleoside monophosphate  (intracellular)
   Genes: MetaCyc_GH9O_666_MONOMER or MetaCyc_GH9O_1550_MONOMER or MetaCyc_GH9O_1884_MONOMER or MetaCyc_GH9O_4188_MONOMER

342. MNXR24313_i, EC 3.1.26.12
   a polycistronic tRNA precursor ⇌ a tRNA precursor with a 5' extension and a short 3' extension + a polycistronic tRNA precursor  (intracellular)
   Genes: MetaCyc_GH9O_666_MONOMER or MetaCyc_GH9O_1884_MONOMER or MetaCyc_GH9O_2337_MONOMER or MetaCyc_GH9O_4188_MONOMER

343. MNXR24306_i, EC 3.1.26.12
   a polycistronic tRNA precursor ⇌ a polycistronic tRNA precursor + a tRNA precursor with a 5' extension and a long 3' trailer  (intracellular)
   Genes: MetaCyc_GH9O_666_MONOMER or MetaCyc_GH9O_1884_MONOMER or MetaCyc_GH9O_2337_MONOMER or MetaCyc_GH9O_4188_MONOMER

344. MNXR36848_i, EC 3.1.13.1
   a nucleoside monophosphate ⇌ RNase II degradation substrate mRNA  (intracellular)
   Genes: MetaCyc_GH9O_666_MONOMER or MetaCyc_GH9O_1550_MONOMER or MetaCyc_GH9O_1884_MONOMER or MetaCyc_GH9O_4188_MONOMER

345. MNXR61738_i, EC 3.2.2.21
   DNA + an alkylated nucleobase ⇌ an alkylated DNA + H2O  (intracellular)
   Genes: MetaCyc_GH9O_900_MONOMER

346. GTP:GTP guanylyltransferase, EC 2.7.7.65
   2 diphosphate(3-) + c-di-GMP(2-) ⇌ 2 GTP  (intracellular)
   Genes: MetaCyc_GH9O_3198_MONOMER

347. MNXR63935_i, EC 2.5.1.75
   Dimethylallyl diphosphate + polynucleotide ⇌ diphosphate(3-) + a tRNA containing N6-dimethylallyladenosine  (intracellular)
   Genes: MetaCyc_GH9O_5482_MONOMER

348. MNXR62670_i, EC 6.2.1.3
   2 H(+) + 3-oxocholest-4-en-26-oate + CoA + ATP ⇌ diphosphate(3-) + AMP + 3-oxocholest-4-en-26-oyl-CoA  (intracellular)
   Genes: MetaCyc_GH9O_1395_MONOMER

349. MNXR22341_i, EC 6.2.1.3
   diphosphate(3-) + AMP + 3-[(3aS,4S,7aS)-7a-methyl-1,5-dioxo-octahydro-1H-inden-4-yl]propanoyl-CoA ⇌ CoA + ATP + 9,17-dioxo-1,2,3,4,10,19-hexanorandrostan-5-oate  (intracellular)
   Genes: MetaCyc_GH9O_1395_MONOMER

350. RXN66-484
   pristanate + CoA + ATP ⇌ pristanoyl-CoA + diphosphate(3-) + AMP  (intracellular)
   Genes: MetaCyc_GH9O_1395_MONOMER

351. RXN66-480
   phytenate: C20H37O2 + ATP + CoA ⇌ phytenoyl-CoA: C41H68N7O17P3S + AMP + diphosphate(3-)  (intracellular)
   Genes: MetaCyc_GH9O_1395_MONOMER

352. MNXR64149_i, EC 6.2.1.-
   diphosphate(3-) + AMP + a straight chain 2,3,4-saturated fatty acyl CoA ⇌ CoA + ATP + a straight chain 2,3,4-saturated fatty acid  (intracellular)
   Genes: MetaCyc_GH9O_1395_MONOMER

353. MNXR2010_i, EC 6.2.1.3
   diphosphate(3-) + AMP + oleoyl-CoA(4-) ⇌ CoA + ATP + oleate  (intracellular)
   Genes: MetaCyc_GH9O_1395_MONOMER

354. MNXR22988_i, EC 6.2.1.3
   diphosphate(3-) + AMP + acyl-CoA ⇌ CoA + ATP + oleate  (intracellular)
   Genes: MetaCyc_GH9O_1395_MONOMER

355. MNXR2041_i, EC 6.2.1.2, 6.2.1.3
   diphosphate(3-) + AMP + octanoyl-CoA(4-) ⇌ CoA + ATP + octanoate  (intracellular)
   Genes: MetaCyc_GH9O_1395_MONOMER

356. MNXR37668_i, EC 6.2.1.20
   ATP + octanoate + holo-[acyl-carrier protein] ⇌ diphosphate(3-) + AMP + an octanoyl-[acp]  (intracellular)
   Genes: MetaCyc_GH9O_3736_MONOMER

357. MNXR37882_i, EC 2.3.1.41
   CO(2) + a 3-oxo-decanoyl-[acp] + holo-[acyl-carrier protein] ⇌ an octanoyl-[acp] + a malonyl-[acp]  (intracellular)

358. MNXR63989_i, EC 2.3.1.181
   an octanoyl-[acp] + lipoylprotein ⇌ a [lipoyl-carrier protein] N6-octanoyl-L-lysine + holo-[acyl-carrier protein]  (intracellular)
   Genes: MetaCyc_GH9O_2911_MONOMER

359. MNXR63877_i
   ATP + octanoate + lipoylprotein ⇌ diphosphate(3-) + AMP + a [lipoyl-carrier protein] N6-octanoyl-L-lysine  (intracellular)

360. MNXR63990_i, EC 2.8.1.8
   2 5'-deoxyadenosine + 2 L-methionine zwitterion + a [lipoyl-carrier protein] N6-lipoyl-L-lysine ⇌ 2 S-adenosyl-L-methionine + a [lipoyl-carrier protein] N6-octanoyl-L-lysine + 2 hydrogen sulfide  (intracellular)
   Genes: MetaCyc_GH9O_2915_MONOMER

361. MNXR62408_i, EC 2.1.1.185
   H(+) + 2-O-methylguanosine2251 in 23S rRNA + S-adenosyl-L-homocysteine ⇌ guanosine2251 in 23S rRNA + S-adenosyl-L-methionine  (intracellular)
   Genes: MetaCyc_GH9O_5492_MONOMER

362. S-adenosyl-L-methionine:uroporphyrinogen-III C-methyltransferase, EC 2.1.1.107
   H(+) + S-adenosyl-L-homocysteine + precorrin-1(8-) ⇌ S-adenosyl-L-methionine + uroporphyrinogen III(8-)  (intracellular)
   Genes: MetaCyc_GH9O_4317_MONOMER or MetaCyc_GH9O_4874_MONOMER

363. MNXR6043_i, EC 2.1.1.107
   S-adenosyl-L-homocysteine + precorrin-2(7-) ⇌ S-adenosyl-L-methionine + precorrin-1(8-)  (intracellular)
   Genes: MetaCyc_GH9O_4874_MONOMER

364. MNXR5286_i, EC 2.1.1.107
   H(+) + 2 S-adenosyl-L-homocysteine + precorrin-2(7-) ⇌ 2 S-adenosyl-L-methionine + uroporphyrinogen III(8-)  (intracellular)
   Genes: MetaCyc_GH9O_4874_MONOMER

365. S-adenosyl-L-methionine:tRNA 5-methylaminomethyl-2-thiouridine methyltransferase, EC 2.1.1.61
   H(+) + S-adenosyl-L-homocysteine + tRNA containing 5-methylaminomethyl-2-thiouridylate ⇌ S-adenosyl-L-methionine + a tRNA containing 5-aminomethyl-2-thiouridine  (intracellular)
   Genes: MetaCyc_GH9O_589_MONOMER

366. MNXR57386_i, EC 2.1.1.171
   H(+) + N2-methylguanine966 in 16S rRNA + S-adenosyl-L-homocysteine ⇌ guanine966 in 16S rRNA + S-adenosyl-L-methionine  (intracellular)
   Genes: MetaCyc_GH9O_4426_MONOMER

367. MNXR24845_i, EC 2.1.1.33
   S-adenosyl-L-homocysteine + N7-methylguanine46 in tRNA ⇌ guanine46 in tRNA + S-adenosyl-L-methionine  (intracellular)
   Genes: MetaCyc_GH9O_3865_MONOMER

368. MNXR63937_i
   S-adenosyl-L-homocysteine + a protein containing methylthiolated aspartate ⇌ S-adenosyl-L-methionine + protein polypeptide chain  (intracellular)
   Genes: MetaCyc_GH9O_2642_MONOMER

369. MNXR61742_i, EC 3.4.11.15, 3.4.11.20, 3.4.11.21, 3.4.11.3, 3.4.11.6, 3.4.18.1, 3.4.21.-, 3.4.21.1, 3.4.21.10, 3.4.21.100, 3.4.21.102, 3.4.21.103, 3.4.21.106, 3.4.21.107, 3.4.21.108, 3.4.21.109, 3.4.21.112, 3.4.21.117, 3.4.21.118, 3.4.21.12, 3.4.21.19, 3.4.21.2, 3.4.21.20, 3.4.21.25, 3.4.21.26, 3.4.21.3, 3.4.21.34, 3.4.21.35, 3.4.21.36, 3.4.21.37, 3.4.21.39, 3.4.21.4, 3.4.21.48, 3.4.21.49, 3.4.21.50, 3.4.21.53, 3.4.21.57, 3.4.21.59, 3.4.21.61, 3.4.21.62, 3.4.21.63, 3.4.21.64, 3.4.21.65, 3.4.21.66, 3.4.21.67, 3.4.21.70, 3.4.21.71, 3.4.21.76, 3.4.21.78, 3.4.21.79, 3.4.21.80, 3.4.21.81, 3.4.21.82, 3.4.21.90, 3.4.21.91, 3.4.21.92, 3.4.21.93, 3.4.21.94, 3.4.21.96, 3.4.21.97, 3.4.21.99, 3.4.22.1, 3.4.22.10, 3.4.22.15, 3.4.22.16, 3.4.22.2, 3.4.22.25, 3.4.22.27, 3.4.22.3, 3.4.22.30, 3.4.22.31, 3.4.22.32, 3.4.22.33, 3.4.22.34, 3.4.22.35, 3.4.22.37, 3.4.22.38, 3.4.22.39, 3.4.22.41, 3.4.22.42, 3.4.22.43, 3.4.22.44, 3.4.22.46, 3.4.22.47, 3.4.22.48, 3.4.22.50, 3.4.22.51, 3.4.22.52, 3.4.22.6, 3.4.22.67, 3.4.22.7, 3.4.22.8, 3.4.23.1, 3.4.23.12, 3.4.23.16, 3.4.23.18, 3.4.23.19, 3.4.23.2, 3.4.23.20, 3.4.23.21, 3.4.23.22, 3.4.23.23, 3.4.23.24, 3.4.23.25, 3.4.23.26, 3.4.23.28, 3.4.23.29, 3.4.23.3, 3.4.23.30, 3.4.23.31, 3.4.23.32, 3.4.23.34, 3.4.23.40, 3.4.23.41, 3.4.23.42, 3.4.23.44, 3.4.23.47, 3.4.23.49, 3.4.23.5, 3.4.24.1, 3.4.24.11, 3.4.24.12, 3.4.24.15, 3.4.24.17, 3.4.24.18, 3.4.24.20, 3.4.24.21, 3.4.24.22, 3.4.24.23, 3.4.24.24, 3.4.24.25, 3.4.24.26, 3.4.24.27, 3.4.24.28, 3.4.24.29, 3.4.24.30, 3.4.24.31, 3.4.24.33, 3.4.24.34, 3.4.24.35, 3.4.24.36, 3.4.24.37, 3.4.24.38, 3.4.24.39, 3.4.24.40, 3.4.24.41, 3.4.24.42, 3.4.24.43, 3.4.24.44, 3.4.24.45, 3.4.24.46, 3.4.24.47, 3.4.24.48, 3.4.24.49, 3.4.24.50, 3.4.24.51, 3.4.24.52, 3.4.24.53, 3.4.24.54, 3.4.24.6, 3.4.24.60, 3.4.24.61, 3.4.24.62, 3.4.24.63, 3.4.24.65, 3.4.24.66, 3.4.24.67, 3.4.24.69, 3.4.24.72, 3.4.24.73, 3.4.24.74, 3.4.24.78, 3.4.24.81, 3.4.24.83, 3.4.24.85, 3.4.25.1, 5.3.4.1
   protein polypeptide chain ⇌ a peptide  (intracellular)
   Genes: MetaCyc_GH9O_4106_MONOMER or MetaCyc_GH9O_3119_MONOMER or MetaCyc_GH9O_396_MONOMER or MetaCyc_GH9O_4368_MONOMER or MetaCyc_GH9O_568_MONOMER or MetaCyc_GH9O_887_MONOMER or MetaCyc_GH9O_1288_MONOMER or MetaCyc_GH9O_1526_MONOMER or MetaCyc_GH9O_2045_MONOMER or MetaCyc_GH9O_4075_MONOMER or MetaCyc_GH9O_4186_MONOMER or MetaCyc_GH9O_2485_MONOMER

370. MNXR61756_i, EC 3.4.14.2, 3.4.14.4, 3.4.15.1, 3.4.15.4, 3.4.15.5
   H2O + oligopeptide ⇌ a peptide + dipeptide  (intracellular)
   Genes: MetaCyc_GH9O_1794_MONOMER

371. MNXR61746_i, EC 3.4.11.4
   H2O + tripeptide ⇌ an L-amino acid + dipeptide  (intracellular)
   Genes: MetaCyc_GH9O_2284_MONOMER

372. MNXR36926_i, EC 3.4.13.9
   L-proline + an L-amino acid ⇌ a dipeptide with proline at carboxy terminal + H2O  (intracellular)
   Genes: MetaCyc_GH9O_4930_MONOMER

373. MNXR37938_i, EC 3.4.19.-
   aspartate(1-) + an L-amino acid ⇌ β-aspartyl dipeptide + H2O  (intracellular)
   Genes: MetaCyc_GH9O_5666_MONOMER

374. MNXR61739_i, EC 3.4.11.1, 3.4.11.14, 3.4.11.16, 3.4.11.9, 3.4.16.5, 3.4.17.1, 3.4.17.18, 3.4.17.19
   H2O + a peptide ⇌ an L-amino acid + a peptide  (intracellular)
   Genes: MetaCyc_GH9O_5624_MONOMER or MetaCyc_GH9O_3801_MONOMER

375. MNXR61958_i, EC 2.3.2.2
   5-L-glutamyl amino acid + a peptide ⇌ a (5-L-glutamyl)-L-peptide + an L-amino acid  (intracellular)
   Genes: MetaCyc_GH9O_4401_MONOMER

376. MNXR61741_i, EC 3.4.11.-, 3.4.11.13, 3.4.11.22, 3.4.11.23
   H2O + protein polypeptide chain ⇌ an L-amino acid + a peptide  (intracellular)
   Genes: MetaCyc_GH9O_396_MONOMER

377. MNXR61806_i, EC 3.4.24.32, 3.5.1.28
   H2O + peptidoglycan ⇌ N-acetylmuramate + a peptide  (intracellular)
   Genes: MetaCyc_GH9O_502_MONOMER or MetaCyc_GH9O_3511_MONOMER or MetaCyc_GH9O_3713_MONOMER or MetaCyc_GH9O_5480_MONOMER

378. MNXR61783_i, EC 3.4.21.83, 3.4.24.16, 3.4.24.70
   oligopeptide ⇌ a peptide  (intracellular)
   Genes: MetaCyc_GH9O_4451_MONOMER or MetaCyc_GH9O_568_MONOMER or MetaCyc_GH9O_887_MONOMER or MetaCyc_GH9O_1288_MONOMER or MetaCyc_GH9O_1526_MONOMER or MetaCyc_GH9O_2045_MONOMER or MetaCyc_GH9O_4075_MONOMER or MetaCyc_GH9O_4186_MONOMER

379. MNXR61786_i, EC 3.4.21.89
   H2O + a peptide with a leader sequence ⇌ a leader sequence + a peptide  (intracellular)
   Genes: MetaCyc_GH9O_343_MONOMER

380. MNXR61744_i, EC 3.4.11.18
   H2O + a protein with N-terminal methionine ⇌ L-methionine zwitterion + a peptide  (intracellular)
   Genes: MetaCyc_GH9O_274_MONOMER

381. MNXR57577_i, EC 4.1.99.17
   3 H(+) + 5'-deoxyadenosine + formate + L-methionine zwitterion + 4-amino-2-methyl-5-phosphonatomethylpyrimidine(2-) + carbon monoxide ⇌ S-adenosyl-L-methionine + 5-amino-1-(5-phosphonato-D-ribosyl)imidazol-3-ium  (intracellular)
   Genes: MetaCyc_GH9O_5143_MONOMER

382. MNXR57392_i, EC 2.1.1.178
   H(+) + 5-methylcytosine1407 in 16S rRNA + S-adenosyl-L-homocysteine ⇌ cytosine1407 in 16S rRNA + S-adenosyl-L-methionine  (intracellular)
   Genes: MetaCyc_GH9O_1357_MONOMER

383. MNXR1632_i, EC 2.1.1.64
   H(+) + S-adenosyl-L-homocysteine + ubiquinol-8 ⇌ S-adenosyl-L-methionine + 3-demethylubiquinol-8  (intracellular)
   Genes: MetaCyc_GH9O_708_MONOMER

384. MNXR61903_i, EC 2.1.1.80
   S-adenosyl-L-methionine + peptidyl-glutamate ⇌ a protein-L-glutamate--O5-methyl-ester + S-adenosyl-L-homocysteine  (intracellular)
   Genes: MetaCyc_GH9O_1240_MONOMER

385. MNXR62022_i, EC 3.1.1.61
   methanol + peptidyl-glutamate ⇌ a protein-L-glutamate--O5-methyl-ester + H2O  (intracellular)
   Genes: MetaCyc_GH9O_1241_MONOMER

386. RXN-13826
   precorrin-7: C44H52N4O14 + S-adenosyl-L-methionine ⇌ precorrin-8X(7-) + S-adenosyl-L-homocysteine + 2 H(+)  (intracellular)

387. RXN-13824
   precorrin-6B + S-adenosyl-L-methionine ⇌ precorrin-7: C44H52N4O14 + S-adenosyl-L-homocysteine + CO(2) + 3 H(+)  (intracellular)

388. MNXR4115_i, EC 2.1.1.130
   H(+) + precorrin-3A(7-) + S-adenosyl-L-homocysteine ⇌ S-adenosyl-L-methionine + precorrin-2(7-)  (intracellular)

389. MNXR63613_i, EC 4.99.1.3
   4 H(+) + cobalt-precorrin-2 ⇌ precorrin-2(7-) + Co(2+)  (intracellular)
   Genes: MetaCyc_GH9O_1078_MONOMER

390. MNXR61936_i, EC 1.3.1.76
   2 H(+) + NADH(2-) + sirohydrochlorin ⇌ H(+) + precorrin-2(7-) + NAD(+)  (intracellular)
   Genes: MetaCyc_GH9O_4317_MONOMER

391. MNXR61443_i, EC 1.1.1.178
   H(+) + NADH(2-) + 2-methylacetoacetyl-CoA(4-) ⇌ 2-methyl-3-hydroxybutyryl-CoA + NAD(+)  (intracellular)

392. MNXR64201_i, EC 4.2.1.17
   H2O + 2-methylbut-2-enoyl-CoA ⇌ 2-methyl-3-hydroxybutyryl-CoA  (intracellular)

393. MNXR22890_i, EC 1.1.1.1
   H(+) + NADH(2-) + isobutyraldehyde ⇌ isobutanol + NAD(+)  (intracellular)
   Genes: MetaCyc_GH9O_1491_MONOMER or MetaCyc_GH9O_1728_MONOMER or MetaCyc_GH9O_2684_MONOMER

394. RXN0-7024
   (-)-ureidoglycolate + NAD(+) ⇌ oxalurate + NADH(2-) + H(+)  (intracellular)
   Genes: MetaCyc_GH9O_3029_MONOMER

395. MNXR22908_i, EC 1.1.1.1
   H(+) + NADH(2-) + 2-methylbutanal ⇌ 2-methylbutan-1-ol + NAD(+)  (intracellular)
   Genes: MetaCyc_GH9O_1491_MONOMER or MetaCyc_GH9O_1728_MONOMER or MetaCyc_GH9O_2684_MONOMER

396. MNXR64215_i, EC 1.1.1.-
   H2O + 2 NAD(+) + UDP-N-acetyl-alpha-D-mannosamine ⇌ 3 H(+) + 2 NADH(2-) + UDP-N-acetyl-beta-D-mannosaminouronate  (intracellular)
   Genes: MetaCyc_GH9O_4856_MONOMER

397. MNXR56888_i, EC 2.4.1.180
   H(+) + UDP + beta-D-ManNAcA-(1->4)-alpha-D-GlcNAc-1-diphospho-ditrans,octacis-undecaprenol ⇌ N-acetyl-D-glucosaminyldiphospho-ditrans,octacis-undecaprenol + UDP-N-acetyl-beta-D-mannosaminouronate  (intracellular)
   Genes: MetaCyc_GH9O_4864_MONOMER

398. UDP-N-acetyl-D-glucosamine:undecaprenyl-phosphate N-acetyl-D-glucosamine phosphotransferase, EC 2.7.8.33
   UDP-N-acetyl-alpha-D-glucosamine(2-) + ditrans,octacis-undecaprenyl phosphate ⇌ N-acetyl-D-glucosaminyldiphospho-ditrans,octacis-undecaprenol + UMP(2-)  (intracellular)
   Genes: MetaCyc_GH9O_4853_MONOMER

399. MNXR37391_i, EC 2.7.8.13
   ditrans,octacis-undecaprenyl phosphate + UDP-N-acetylmuramoyl-L-alanyl-γ-D-glutamyl-L-lysyl-D-alanine ⇌ N-acetylmuramoyl-L-alanyl-γ-D-glutamyl-L-lysyl- D-alanyl-diphosphoundecaprenol + UMP(2-)  (intracellular)
   Genes: MetaCyc_GH9O_158_MONOMER

400. MNXR62354_i, EC 2.4.1.227
   H(+) + N-acetylmuramoyl-L-alanyl-D-glutamyl-L-lysyl-D-alanine-diphosphoundecaprenyl-N-acetylglucosamine + UDP ⇌ N-acetylmuramoyl-L-alanyl-γ-D-glutamyl-L-lysyl- D-alanyl-diphosphoundecaprenol + UDP-N-acetyl-alpha-D-glucosamine(2-)  (intracellular)
   Genes: MetaCyc_GH9O_161_MONOMER

401. MNXR62270_i, EC 2.4.1.227
   H(+) + N-acetylglucosamine--N-acetylmuramyl-(pentapeptide) pyrophosphoryl-decaprenol + UDP ⇌ N-acetylmuramoyl-pentapeptide-diphospho-decaprenol + UDP-N-acetyl-alpha-D-glucosamine(2-)  (intracellular)
   Genes: MetaCyc_GH9O_161_MONOMER

402. MNXR62269_i, EC 2.7.8.-
   UDP-N-acetylmuramoyl-L-alanyl-D-glutamyl-6-carboxy-L-lysyl-D-alanyl-D-alanine + trans,octacis-decaprenyl phosphate ⇌ N-acetylmuramoyl-pentapeptide-diphospho-decaprenol + UMP(2-)  (intracellular)
   Genes: MetaCyc_GH9O_158_MONOMER

403. MNXR36198_i, EC 2.7.8.13
   UDP-N-acetylmuramoyl-L-alanyl-gamma-D-glutamyl-L-lysyl-D-alanyl-D-alanine(3-) + ditrans,octacis-undecaprenyl phosphate ⇌ undecaprenyldiphosphonato-N-acetylmuramoyl-L-alanyl-D-gamma-glutamyl-L-lysyl-D-alanyl-D-alanine + UMP(2-)  (intracellular)
   Genes: MetaCyc_GH9O_158_MONOMER

404. RXN-14025
   UMP(2-) + H2O ⇌ uridine + phosphate  (intracellular)
   Genes: MetaCyc_GH9O_3066_MONOMER

405. MNXR64216_i, EC 3.6.1.45
   H2O + UDP-sugar ⇌ 2 H(+) + alpha-D-hexose 1-phosphate(2-) + UMP(2-)  (intracellular)
   Genes: MetaCyc_GH9O_3066_MONOMER

406. MNXR38095_i, EC 2.3.1.129
   UDP-N-acetyl-alpha-D-glucosamine(2-) + an (3R)-3-hydroxymyristoyl-[acp] ⇌ UDP-3-O-[(3R)-3-hydroxytetradecanoyl]-N-acetyl-alpha-D-glucosamine + holo-[acyl-carrier protein]  (intracellular)
   Genes: MetaCyc_GH9O_291_MONOMER

407. MNXR37479_i
   intracellular S0 + holo-[acyl-carrier protein] ⇌ a perthiol + intracellular S0  (intracellular)

408. MNXR37480_i
   a DsrEFH complex + a perthiol ⇌ [DsrEFH complex] persulfide + holo-[acyl-carrier protein]  (intracellular)

409. MNXR21810_i
   a DsrEFH complex + [DsrC] persulfide ⇌ [DsrEFH complex] persulfide + a DsrC sulfur carrier protein  (intracellular)

410. MNXR21792_i
   a DsrC protein with an intramolecular disulfide bond ⇌ a DsrC sulfur carrier protein  (intracellular)

411. MNXR21790_i, EC 1.8.99.1
   3 H2O + [DsrC] persulfide ⇌ HSO(3)(-) + a DsrC sulfur carrier protein  (intracellular)
   Genes: MetaCyc_GH9O_3647_MONOMER or MetaCyc_GH9O_3648_MONOMER

412. MNXR23192_i
   H(+) + HSO(3)(-) ⇌ HSO(3)(-)  (intracellular)

413. MNXR21811_i, EC 1.8.99.1
   3 H2O + [DsrC] persulfide ⇌ HSO(3)(-) + a DsrC protein with an intramolecular disulfide bond  (intracellular)
   Genes: MetaCyc_GH9O_3647_MONOMER or MetaCyc_GH9O_3648_MONOMER

414. MNXR37478_i
   a DsrC protein with an intramolecular disulfide bond + hydrogen sulfide ⇌ [DsrC] persulfide  (intracellular)

415. MNXR37931_i
   a cis-Δ3-decenoyl-[acp] + a malonyl-[acp] ⇌ a 3-oxo-cis-Δ5-dodecenoyl-[acp] + CO(2) + holo-[acyl-carrier protein]  (intracellular)
   Genes: MetaCyc_GH9O_590_MONOMER

416. MNXR24130_i, EC 1.1.1.100
   H(+) + a 3-oxo-cis-Δ5-dodecenoyl-[acp] + NADPH ⇌ a 3R-hydroxy cis Δ5-dodecenoyl-[acp] + NADP(+)  (intracellular)
   Genes: MetaCyc_GH9O_2325_MONOMER

417. MNXR24131_i, EC 4.2.1.59
   a trans-Δ3-cis-Δ5-dodecenoyl-[acp] + H2O ⇌ a 3R-hydroxy cis Δ5-dodecenoyl-[acp]  (intracellular)

418. MNXR64024_i, EC 1.1.1.100
   H(+) + a cis,cis-delta5,23-3-oxo-C42:2-[acp] + NADPH ⇌ a cis,cis-delta5,23-3-hydroxyC42:2-[acp] + NADP(+)  (intracellular)
   Genes: MetaCyc_GH9O_2325_MONOMER

419. MNXR64017_i, EC 1.1.1.100
   H(+) + a cis,cis-delta15,33-3-oxo-C52:2-[acp] + NADPH ⇌ a cis,cis-delta15,33-3-hydroxy C52:2-[acp] + NADP(+)  (intracellular)
   Genes: MetaCyc_GH9O_2325_MONOMER

420. MNXR23932_i, EC 1.1.1.100
   H(+) + a 3-oxo-stearoyl-[acp] + NADPH ⇌ a (R)-3-hydroxystearoyl-[acp] + NADP(+)  (intracellular)
   Genes: MetaCyc_GH9O_2325_MONOMER

421. MNXR64080_i, EC 1.1.1.100
   H(+) + a cis-delta5-3-oxo-C24:1-[acp] + NADPH ⇌ a cis-delta5-3-hydroxyC24:1-[acp] + NADP(+)  (intracellular)
   Genes: MetaCyc_GH9O_2325_MONOMER